Tryptophan metabolism in Escherichia coli EC4448
Subsystem of AGORA2 Escherichia coli EC4448, a genome-scale metabolic model of Escherichia coli EC4448, version 2.01. It holds 18 reactions and 25 genes.

1. 5-Hydroxy-L-Tryptophan Decarboxy-Lyase (5HLTDL), EC 4.1.1.28
   5-hydroxy-L-tryptophan + H+ => CO2 + Serotonin  (cytosol)
   Genes: ECEC4448_RS26440 or WP_001005582.1
   MetaNetX MNXR95078

2. 5-Hydroxykynurenamine Decarboxy-Lyase (5HXKYNDCL), EC 4.1.1.28
   5-hydroxykynurenine + H+ => 5-Hydroxykynurenamine + CO2  (cytosol)
   Genes: ECEC4448_RS26440 or WP_001005582.1
   MetaNetX MNXR279

3. Acetyl Coenzyme A C-Acetyltransferase (ACACT1r), EC 2.3.1.9
   2 Acetyl-CoA <=> Acetoacetyl-CoA + CoA  (cytosol)
   Genes: (ECEC4448_RS17165 or ECEC4448_RS25805) or (ECEC4448_RS25805 or ECEC4448_RS20095 or WP_000656027.1 or ECEC4448_RS17165)
   Rhea 21039; KEGG R00238; MetaNetX MNXR95194

4. anthranilate synthase (ANS), EC 4.1.3.27
   chorismate + L-glutamine => anthranilate + L-glutamate + H+ + Pyruvate  (cytosol)
   Genes: 1005534.3.1837_2_5.peg or 1005534.3.1838_1.peg
   MetaNetX MNXR32743

5. anthranilate phosphoribosyltransferase (ANPRT), EC 2.4.2.18
   anthranilate + 5-Phospho-alpha-D-ribose 1-diphosphate => Diphosphate + N-(5-Phospho-D-ribosyl)anthranilate  (cytosol)
   Genes: 1005534.3.1837_2_5.peg
   MetaNetX MNXR68365

6. phosphoribosylanthranilate isomerase (PRAI), EC 5.3.1.24
   N-(5-Phospho-D-ribosyl)anthranilate <=> 1-(2-Carboxyphenylamino)-1-deoxy-D-ribulose 5-phosphate  (cytosol)
   Genes: 1005534.3.1836_9_6.peg
   MetaNetX MNXR4422

7. indole-3-glycerol-phosphate synthase (IGPS), EC 4.1.1.48
   1-(2-Carboxyphenylamino)-1-deoxy-D-ribulose 5-phosphate + H+ => C-(3-Indolyl)-glycerol 3-phosphate + CO2 + H2O  (cytosol)
   Genes: 1005534.3.1836_9_6.peg
   MetaNetX MNXR3091

8. tryptophan synthase (indoleglycerol phosphate) (TRPS1), EC 4.2.1.20
   C-(3-Indolyl)-glycerol 3-phosphate + L-serine => Glyceraldehyde 3-phosphate + H2O + L-tryptophan  (cytosol)
   Genes: 1005534.3.1834_10.peg or 1005534.3.1835_11.peg
   MetaNetX MNXR7565

9. (1S,2R)-1-C-(indol-3-yl)glycerol 3-phosphate (TRPS3r), EC 4.2.1.20
   C-(3-Indolyl)-glycerol 3-phosphate <=> Glyceraldehyde 3-phosphate + Indole  (cytosol)
   Genes: (ECEC4448_RS10265 and ECEC4448_RS10260) or ECEC4448_RS02970
   MetaNetX MNXR9546

10. tryptophan synthase (indole) (TRPS2), EC 4.2.1.122, 4.2.1.20
   Indole + L-serine => H2O + L-tryptophan  (cytosol)
   Genes: (ECEC4448_RS10260 and ECEC4448_RS10265) or ECEC4448_RS02970

11. L-Tryptophan Decarboxy-Lyase (LTDCL), EC 4.1.1.28
   H+ + L-tryptophan => CO2 + Tryptamine  (cytosol)
   Genes: WP_001005582.1 or ECEC4448_RS26440
   Rhea 30342; KEGG R00685; MetaNetX MNXR101250

12. Tryptophan 2-monooxygenase (L_TRPCOO), EC 1.13.12.3
   O2 + L-tryptophan => CO2 + H2O + Indole-3-acetamide  (cytosol)
   MetaNetX MNXR7538

13. Tryptophanase (L-tryptophan) irreversible (TRPAS2i)
   H2O + L-tryptophan => Indole + Ammonium + Pyruvate  (cytosol)

14. anthranilate synthase 2 (ANS2), EC 4.1.3.27
   chorismate + Ammonium => anthranilate + H2O + H+ + Pyruvate  (cytosol)
   Genes: (ECEC4448_RS10275 and ECEC4448_RS10280) or (WP_000052201.1 or ECEC4448_RS02780)
   MetaNetX MNXR81688

15. 5-(2-Formylethyl)-4,6-dihydroxypicolinate: NADP+ Oxidoreductase (FEDHPNTOR)
   5-(beta-Formylethyl)-4,6-dihydroxypicolinate + H2O + NADP+ <=> 5-(beta-Carboxyethyl)-4,6-dihydroxypicolinate + 2 H+ + NADPH  (cytosol)
   Genes: ECEC4448_RS23150 or WP_000799956.1

16. 5-(2-Formylethyl)-4,6-dihydroxypicolinate: NAD+ Oxidoreductase (FEDHPOR)
   5-(beta-Formylethyl)-4,6-dihydroxypicolinate + H2O + NAD+ <=> 5-(beta-Carboxyethyl)-4,6-dihydroxypicolinate + 2 H+ + NADH  (cytosol)
   Genes: WP_000799956.1 or ECEC4448_RS23150

17. Catalase (HMR_4227), EC 1.11.1.6
   2 3-hydroxyanthranilate + 4 O2 => Cinnavalininate + 2 Hydrogen peroxide + 4 H+ + 2 superoxide  (cytosol)
   Genes: WP_000488340.1 or ECEC4448_RS26370 or ECEC4448_RS07395 or ECEC4448_RS12955
   KEGG R02670

18. Picolinic Acid Decarboxylase (PCLAD), EC 4.1.1.45
   cis,cis-2-amino-3-(3-oxoprop-1-enyl)but-2-enedioate + H+ => 2-aminomuconate 6-semialdehyde(1-) + CO2  (cytosol)
   Genes: WP_001301499.1
   Rhea 16560; KEGG R04323; MetaNetX MNXR102410